One subsystem of AGORA 1.03 Prevotella disiens FB035-09AN, a genome-scale metabolic model of Prevotella disiens FB035-09AN: 10 reactions and 6 genes.

- ATP + Cobinamide + H+ ⇌ Adenosyl cobinamide + triphosphate(5-) in the cytosol. Cobinamide adenyltransferase (EC 2.5.1.17), encoded by ((g.3459.peg.1526)) or ((g.3459.peg.1302)).
- Adenosyl cobinamide + ATP → Adenosyl cobinamide phosphate + ADP + H+ in the cytosol. Adenosyl cobinamide kinase (EC 2.7.1.156), encoded by unknown gene.
- Adenosyl cobinamide phosphate + GTP + H+ → Adenosine-GDP-cobinamide + Diphosphate in the cytosol. Adenosyl cobinamide phosphate guanyltransferase (EC 2.7.7.62), encoded by unknown gene.
- Adenosine-GDP-cobinamide + N1-(alpha-D-ribosyl)-5,6-dimethylbenzimidazole → Adenosylcobalamin + GMP + H+ in the cytosol. Adenosylcobalamin 5-phosphate synthase (EC 2.7.8.26), encoded by unknown gene.
- cobalt-precorrin 8 ⇌ Cobyrinate in the cytosol. precorrin-8X methylmutase (EC 5.4.99.60), encoded by g.3459.peg.2766.
- 2 S-Adenosyl-L-methionine + Coproporphyrinogen III → 2 CO2 + 2 5-Deoxyadenosine + 2 L-methionine + Protoporphyrinogen IX in the cytosol. Oxygen Independent coproporphyrinogen-III oxidase (EC 1.3.98.3, 1.3.99.22), encoded by g.3459.peg.2267.
- 2 Cob(II)yrinate a,c diamide + NADH → 2 Cob(I)yrinate a,c diamide + H+ + NAD+ in the cytosol. cob(II)yrinic acid a,c-diamide reductase, encoded by 866771.4.peg.2043 or 866771.4.peg.2238.
- ATP + Cob(I)yrinate a,c diamide + H+ → Adenosyl cobyrinate diamide + triphosphate(5-) in the cytosol. cob(I)yrinic acid a,c-diamide adenosyltransferase (EC 2.5.1.17), encoded by 866771.4.peg.2043 or 866771.4.peg.2238.
- H+ + Precorrin 8 → Hydrogenobyrinate in the cytosol. precorrin-8X methylmutase (EC 5.4.99.61), encoded by g.3459.peg.2766.
- N1-(5-Phospho-alpha-D-ribosyl)-5,6-dimethylbenzimidazole + H2O → phosphate + N1-(alpha-D-ribosyl)-5,6-dimethylbenzimidazole in the cytosol. alpha-ribazole 5-phosphate phosphatase (EC 3.1.3.73), encoded by unknown gene.

Subsystem: Vitamin B12 metabolism